One subsystem of 378_genome (pavan-kumar-s/community_modelling), a genome-scale metabolic model of an organism or community that the file does not name: 6 reactions and 2 genes.

- H2O + NAD + p-Hydroxybenzaldehyde ⇌ 2 H+ + NADH + 4-Hydroxybenzoate in the cytosol. 4-hydroxybenzaldehyde:NAD+ oxidoreductase (EC 1.2.1.28), encoded by NODE_1_2214912_2216345.
- H2O + NAD + Benzaldehyde ⇌ 2 H+ + NADH + Benzoate in the cytosol. Benzaldehyde:NAD+ oxidoreductase (EC 1.2.1.29), encoded by NODE_1_2214897_2216339.
- H2O + NADP + p-Tolualdehyde ⇌ 2 H+ + NADPH + Toluate in the cytosol. p-Methylbenzaldehyde:NADP+ oxidoreductase (EC 1.2.1.28), no gene assigned.
- H2O + NADP + o-Tolualdehyde ⇌ 2 H+ + NADPH + o-Toluate in the cytosol. rxn03934 (EC 1.2.1.28), no gene assigned.
- H2O + NADP + m-Tolualdehyde ⇌ 2 H+ + NADPH + m-toluate in the cytosol. rxn03935 (EC 1.2.1.28), no gene assigned.
- H2O + NAD + 3-Hydroxybenzaldehyde ⇌ 2 H+ + NADH + 3-Hydroxybenzoate in the cytosol. 3-hydroxybenzaldehyde:NAD+ oxidoreductase (EC 1.2.1.28), encoded by NODE_1_2214912_2216345.

Genes: NODE_1_2214912_2216345, NODE_1_2214897_2216339

Subsystem: salicin biosynthesis